Lreu_LTH5448 (Lactobacillus_reuteri_MM41A_GEM): Peptidoglycan Metabolism
Organism: Limosilactobacillus reuteri
6 reactions and 4 genes.
The model file names no subsystems; reactions are grouped by the subsystem or pathway that their identifiers have in BiGG, VMH, KEGG or MetaCyc, so a group may be only a fragment of its pathway.

1. UDP N acetylmuramoyl L alanyl D glutamate lysine synthetase alpha glutamate, EC 6.3.2.7
   ATP + L-Lysine + UDP-N-acetylmuramoyl-L-alanyl-D-glutamate => ADP + 2 H+ + Phosphate + UDP-N-acetylmuramoyl-L-alanyl-D-glutamyl-L-lysine  (cytosol)
   Genes: HN00_RS01560

2. UDP N acetylmuramoyl L alanyl D glutamyl L lysyl D alanyl D alanine synthetase alpha glutamate, EC 6.3.2.10, 6.3.2.4
   D-Alanyl-D-alanine + ATP + UDP-N-acetylmuramoyl-L-alanyl-D-glutamyl-L-lysine => ADP + Phosphate + UDP-N-acetylmuramoyl-L-alanyl-D-glutamyl-L-lysyl-D-alanyl-D-alanine  (cytosol)
   Genes: HN00_RS02475
   MetaNetX MNXR105087

3. Phospho N acetylmuramoyl pentapeptide transferase alpha glutamate, EC 2.7.8.13
   UDP-N-acetylmuramoyl-L-alanyl-D-glutamyl-L-lysyl-D-alanyl-D-alanine + Undecaprenyl phosphate => Undecaprenyl-diphospho-N-acetylmuramoyl-L-alanyl-D-glutamyl-L-lysyl-D-alanyl-D-alanine + UMP  (cytosol)
   Genes: HN00_RS03750
   MetaNetX MNXR102371

4. UDP N acetylglucosamine N acetylmuramyl pentapeptide pyrophosphoryl undecaprenol N acetylglucosamine transferase, EC 2.4.1.227
   Undecaprenyl-diphospho-N-acetylmuramoyl-L-alanyl-D-glutamyl-L-lysyl-D-alanyl-D-alanine + UDP-N-acetyl-D-glucosamine => H+ + Undecaprenyl-diphospho-N-acetylmuramoyl-(N-acetylglucosamine)-L-alanyl-D-glutamyl-L-lysyl-D-alanyl-D-alanine + UDP  (cytosol)
   Genes: HN00_RS03760
   MetaNetX MNXR105035

5. UDP-N-acetylmuramoyl-L-alanyl-D-glutamyl-L-lysyl-D-alanyl-D-alanine synthetase (gamma-glutamate), EC 6.3.2.10
   D-Alanyl-D-alanine + ATP + UDP-N-acetylmuramoyl-L-alanyl-gamma-D-glutamyl-L-lysine => ADP + H+ + Phosphate + UDP-N-acetylmuramoyl-L-alanyl-gamma-D-glutamyl-L-lysyl-D-alanyl-D-alanine  (cytosol)
   Genes: HN00_RS02475

6. UDP N acetylmuramoyl L alanyl D glutamyl meso 2 6 diaminopimeloyl D alanyl D lactate synthetase
   D Alanyl D lactate [default] + ATP [cytosol] + UDP-N-acetylmuramoyl-L-alanyl-D-gamma-glutamyl-meso-2,6-diaminopimelate [cytosol] => ADP [cytosol] + H+ [cytosol] + Phosphate [cytosol] + UDP N acetylmuramoyl L alanyl D glutamyl meso 2 6 diaminopimeloyl D alanyl D lactate [default]
   Genes: HN00_RS02475

Genes: HN00_RS03750, HN00_RS01560, HN00_RS03760, HN00_RS02475